# Phenylalanine, tyrosine and tryptophan biosynthesis - Bdellovibrio sp. NC01
KEGG pathway bdc00400
Organism: Bdellovibrio sp. NC01 (Prokaryotes > Bacteria > Bdellovibrionota > Bdellovibrio)
Derived from the reference map by orthology, which does not show that the pathway is active here.
Class: Metabolism > Amino acid metabolism

## Shikimate pathway, phosphoenolpyruvate + erythrose-4P => chorismate (module M00022, partly present)
(1) Phosphoenolpyruvate + D-Erythrose 4-phosphate => 2-Dehydro-3-deoxy-D-arabino-heptonate 7-phosphate. Phosphoenolpyruvate + D-Erythrose 4-phosphate + H2O <=> 2-Dehydro-3-deoxy-D-arabino-heptonate 7-phosphate + Orthophosphate (R01826, EC 2.5.1.54). Catalysed by 3-deoxy-7-phosphoheptulonate synthase: aroF (DOE51_17085).
(2) 2-Dehydro-3-deoxy-D-arabino-heptonate 7-phosphate => 3-Dehydroquinate. 2-Dehydro-3-deoxy-D-arabino-heptonate 7-phosphate <=> 3-Dehydroquinate + Orthophosphate (R03083, EC 4.2.3.4). Catalysed by 3-dehydroquinate synthase: DOE51_17125.
(3) 3-Dehydroquinate <=> 3-Dehydroshikimate. Reaction R03084. No gene is listed for this step.
(4) 3-Dehydroshikimate <=> Shikimate. Shikimate + NADP+ <=> 3-Dehydroshikimate + NADPH + H+ (R02413, EC 1.1.1.25). Catalysed by shikimate dehydrogenase: DOE51_07015.
(5) Shikimate => Shikimate 3-phosphate. Reaction R02412. No gene is listed for this step.
(6) Shikimate 3-phosphate <=> 5-O-(1-Carboxyvinyl)-3-phosphoshikimate. Phosphoenolpyruvate + Shikimate 3-phosphate <=> Orthophosphate + 5-O-(1-Carboxyvinyl)-3-phosphoshikimate (R03460, EC 2.5.1.19). Catalysed by 3-phosphoshikimate 1-carboxyvinyltransferase: DOE51_17120.
(7) 5-O-(1-Carboxyvinyl)-3-phosphoshikimate => Chorismate. 5-O-(1-Carboxyvinyl)-3-phosphoshikimate <=> Chorismate + Orthophosphate (R01714, EC 4.2.3.5). Catalysed by chorismate synthase: DOE51_17110.

## Further reactions
Chorismate <=> Prephenate (R01715, EC 5.4.99.5). Catalysed by chorismate mutase: DOE51_10485.
Phenylpyruvate <=> L-Phenylalanine. L-Phenylalanine + 2-Oxoglutarate <=> Phenylpyruvate + L-Glutamate (R00694, EC 2.6.1.1, 2.6.1.9). Catalysed by aspartate aminotransferase: DOE51_03080; histidinol-phosphate aminotransferase: DOE51_05025.
3-(4-Hydroxyphenyl)pyruvate <=> L-Tyrosine. L-Tyrosine + 2-Oxoglutarate <=> 3-(4-Hydroxyphenyl)pyruvate + L-Glutamate (R00734, EC 2.6.1.1, 2.6.1.9). Catalysed by aspartate aminotransferase: DOE51_03080; histidinol-phosphate aminotransferase: DOE51_05025.
L-Phenylalanine => L-Tyrosine. Tetrahydrobiopterin + L-Phenylalanine + Oxygen <=> Dihydrobiopterin + L-Tyrosine + H2O (R01795, EC 1.14.16.1). Catalysed by phenylalanine-4-hydroxylase: DOE51_17280.
